SRR9220588.asm1 (Gibbons-Lab/2021_microbiome_course_data): Anaplerotic Reactions
Organism: an organism or community that the file does not name
8 reactions and 11 genes.
The model file names no subsystems; reactions are grouped by the subsystem or pathway that their identifiers have in BiGG, VMH, KEGG or MetaCyc, so a group may be only a fragment of its pathway.

1. Isocitrate lyase, EC 4.1.3.1
   Isocitrate -> Glyoxylate + Succinate  (cytosol)
   Genes: k141_87_13
   Rhea 13245, 13246; KEGG R00479; MetaNetX MNXR100789

2. Malate synthase, EC 2.3.3.9
   Acetyl-CoA + Glyoxylate + H2O -> CoA + H+ + L-Malate  (cytosol)
   Genes: k141_36_42 or k141_87_14
   Rhea 18181, 18182; KEGG R00472; MetaNetX MNXR101347

3. Malic enzyme (NAD), EC 1.1.1.38, 1.1.1.39
   L-Malate + NAD+ -> CO2 + NADH + Pyruvate  (cytosol)
   Genes: k141_132_4 or k141_266_11
   Rhea 12653, 12654; KEGG R00214; MetaNetX MNXR101446

4. Malic enzyme (NADP), EC 1.1.1.40
   L-Malate + NADP+ -> CO2 + NADPH + Pyruvate  (cytosol)
   Genes: k141_132_4 or k141_266_11
   Rhea 18253, 18254; KEGG R00216; MetaNetX MNXR101443

5. Inorganic diphosphatase, EC 3.6.1.1
   H2O + Diphosphate -> H+ + 2 Phosphate  (cytosol)
   Genes: k141_132_45 or k141_207_25 or k141_262_95 or k141_45_90
   Rhea 24576, 24577; KEGG R00004; MetaNetX MNXR100808

6. Inorganic triphosphatase, EC 3.6.1.25
   H2O + Inorganic triphosphate -> H+ + Phosphate + Diphosphate  (cytosol)
   Genes: k141_132_45 or k141_45_90
   Rhea 14157, 14158; KEGG R00138; MetaNetX MNXR103069

7. Phosphoenolpyruvate carboxylase, EC 4.1.1.31
   CO2 + H2O + Phosphoenolpyruvate -> H+ + Oxaloacetate + Phosphate  (cytosol)
   Genes: k141_74_61
   Rhea 23072, 23073; KEGG R00345; MetaNetX MNXR103096

8. Phosphoenolpyruvate carboxykinase, EC 4.1.1.49
   ATP + Oxaloacetate -> ADP + CO2 + Phosphoenolpyruvate  (cytosol)
   Genes: k141_156_60
   Rhea 18617, 18618; KEGG R00341; MetaNetX MNXR103099

Genes: k141_87_13, k141_36_42, k141_87_14, k141_132_4, k141_266_11, k141_132_45, k141_207_25, k141_262_95, k141_45_90, k141_74_61, k141_156_60